Metabolic pathways - Pendulispora albinea (part 5 of 5)
KEGG pathway palj01100
Organism: Pendulispora albinea (Prokaryotes > Bacteria > Myxococcota > Pendulispora)
Projected from a reference pathway through KEGG orthologs, so not all of it need apply to this organism.
Only part of this genome's gene assignments is listed here.

[Further reactions]
UDP-N-acetylmuramoyl-L-alanyl-D-glutamyl-6-carboxy-L-lysyl-D-alanyl-D-alanine <=> Undecaprenyl-diphospho-N-acetylmuramoyl-L-alanyl-D-glutamyl-meso-2,6-diaminopimeloyl-D-alanyl-D-alanine. UDP-N-acetylmuramoyl-L-alanyl-D-glutamyl-6-carboxy-L-lysyl-D-alanyl-D-alanine + di-trans,poly-cis-Undecaprenyl phosphate <=> UMP + Undecaprenyl-diphospho-N-acetylmuramoyl-L-alanyl-D-glutamyl-meso-2,6-diaminopimeloyl-D-alanyl-D-alanine (R05630, EC 2.7.8.13). Catalysed by phospho-N-acetylmuramoyl-pentapeptide-transferase: mraY (LZC94_05785).
Undecaprenyl-diphospho-N-acetylmuramoyl-L-alanyl-D-glutamyl-meso-2,6-diaminopimeloyl-D-alanyl-D-alanine <=> Undecaprenyl-diphospho-N-acetylmuramoyl-(N-acetylglucosamine)-L-alanyl-D-glutamyl-meso-2,6-diaminopimeloyl-D-alanyl-D-alanine. Undecaprenyl-diphospho-N-acetylmuramoyl-L-alanyl-D-glutamyl-meso-2,6-diaminopimeloyl-D-alanyl-D-alanine + UDP-N-acetyl-alpha-D-glucosamine <=> Undecaprenyl-diphospho-N-acetylmuramoyl-(N-acetylglucosamine)-L-alanyl-D-glutamyl-meso-2,6-diaminopimeloyl-D-alanyl-D-alanine + UDP (R05032, EC 2.4.1.227). Catalysed by UDP-N-acetylglucosamine--N-acetylmuramyl-(pentapeptide) pyrophosphoryl-undecaprenol N-acetylglucosamine transferase: murG (LZC94_05800).
UDP-glucose <=> D-Glucose 1-phosphate. UDP-glucose + H2O <=> UMP + D-Glucose 1-phosphate (R00287, EC 3.6.1.9). Catalysed by nucleoside triphosphate diphosphatase: mazG.
alpha,alpha-Trehalose <=> D-Glucose. alpha,alpha-Trehalose + Orthophosphate <=> D-Glucose + beta-D-Glucose 1-phosphate (R02727, EC 2.4.1.64). Catalysed by alpha,alpha-trehalose phosphorylase: LZC94_36575.
D-Glucuronolactone <=> D-Glucarate. D-Glucuronolactone + NAD+ + 2 H2O <=> D-Glucarate + NADH + H+ (R02957, EC 1.2.1.3). Catalysed by aldehyde dehydrogenase (NAD+): LZC94_26545.
O-Succinyl-L-homoserine <=> 2-Oxobutanoate. O-Succinyl-L-homoserine + H2O <=> 2-Oxobutanoate + Succinate + Ammonia (R00999, EC 2.5.1.48). Catalysed by cystathionine gamma-synthase: LZC94_21570.
O-Succinyl-L-homoserine <=> L-Homocysteine. O-Succinyl-L-homoserine + Hydrogen sulfide <=> L-Homocysteine + Succinate (R01288, EC 2.5.1.48). Catalysed by cystathionine gamma-synthase: LZC94_21570.
Indole-3-acetaldehyde <=> Indole-3-acetate. Indole-3-acetaldehyde + NAD+ + H2O <=> Indole-3-acetate + NADH + H+ (R02678, EC 1.2.1.3). Catalysed by aldehyde dehydrogenase (NAD+): LZC94_26545.
(Indol-3-yl)acetamide <=> Indole-3-acetate. (Indol-3-yl)acetamide + H2O <=> Indole-3-acetate + Ammonia (R03096, EC 3.5.1.4). Catalysed by amidase: LZC94_35785.
(Indol-3-yl)acetamide <=> 3-Indoleacetonitrile. (Indol-3-yl)acetamide <=> 3-Indoleacetonitrile + H2O (R04020, EC 4.2.1.84). Catalysed by nitrile hydratase subunit alpha: nthA (LZC94_10985).
3-Indoleacetonitrile <=> Indole-3-acetate. 3-Indoleacetonitrile + 2 H2O <=> Indole-3-acetate + Ammonia (R03093, EC 3.5.5.1). Catalysed by nitrilase: LZC94_30165.
Nicotinate D-ribonucleotide <=> Deamino-NAD+. Deamino-NAD+ + H2O <=> AMP + Nicotinate D-ribonucleotide (R03004, EC 3.6.1.22, 3.6.1.9). Catalysed by NAD+ diphosphatase: nudC (LZC94_07480); nucleoside triphosphate diphosphatase: mazG.
Nicotinate D-ribonucleotide <=> Nicotinate D-ribonucleoside. Nicotinate D-ribonucleotide + H2O <=> Nicotinate D-ribonucleoside + Orthophosphate (R03346, EC 3.1.3.5). Catalysed by 5'-nucleotidase: LZC94_17450; 5'/3'-nucleotidase: surE.
Nicotinate D-ribonucleoside <=> Nicotinate. Nicotinate D-ribonucleoside + Orthophosphate <=> Nicotinate + alpha-D-Ribose 1-phosphate + H+ (R02295, EC 2.4.2.1). Catalysed by purine-nucleoside phosphorylase: LZC94_48135.
NAD+ <=> NADP+. NADPH + NAD+ <=> NADP+ + NADH (R00112, EC 1.6.1.1). Catalysed by NAD(P) transhydrogenase: sthA (LZC94_04700), sthA (LZC94_39915).
dGDP <=> dGTP. dGTP + Pyruvate <=> dGDP + Phosphoenolpyruvate (R01858, EC 2.7.1.40). Catalysed by pyruvate kinase: pyk.
dGDP <=> dGMP. ATP + dGMP <=> ADP + dGDP (R02090, EC 2.7.4.8). Catalysed by guanylate kinase: gmk.
dCDP <=> dCMP. ATP + dCMP <=> ADP + dCDP (R01665, EC 2.7.4.25). Catalysed by CMP/dCMP kinase: cmk.
Links Enzyme N6-(lipoyl)lysine + 4-Methyl-2-oxopentanoate and [Dihydrolipoyllysine-residue (2-methylpropanoyl)transferase] S-(3-methylbutanoyl)dihydrolipoyllysine. 4-Methyl-2-oxopentanoate + Enzyme N6-(lipoyl)lysine <=> [Dihydrolipoyllysine-residue (2-methylpropanoyl)transferase] S-(3-methylbutanoyl)dihydrolipoyllysine + CO2 (R01702, EC 1.2.4.4). Catalysed by 2-oxoisovalerate dehydrogenase E1 component subunit beta: LZC94_16710.
L-Alanine <=> Pyruvate. L-Alanine + NAD+ + H2O <=> Pyruvate + Ammonia + NADH + H+ (R00396, EC 1.4.1.1). Catalysed by alanine dehydrogenase: ald (LZC94_39335).
L-Alanine <=> D-Alanine (R00401, EC 5.1.1.1). Catalysed by alanine racemase: alr (LZC94_31420).
4-Guanidinobutanamide <=> 4-Guanidinobutanoate. 4-Guanidinobutanamide + H2O <=> 4-Guanidinobutanoate + Ammonia (R03180, EC 3.5.1.4). Catalysed by amidase: LZC94_35785.
Indole <=> L-Tryptophan. L-Serine + Indole <=> L-Tryptophan + H2O (R00674, EC 4.2.1.20). Catalysed by tryptophan synthase alpha chain: trpA.
Pyridoxal phosphate <=> Pyridoxamine phosphate. Pyridoxamine phosphate + H2O + Oxygen <=> Pyridoxal phosphate + Ammonia + Hydrogen peroxide (R00277, EC 1.4.3.5). Catalysed by pyridoxamine 5'-phosphate oxidase: pdxH.
2-Dehydro-3-deoxy-D-gluconate <=> (4S)-4,6-Dihydroxy-2,5-dioxohexanoate. 2-Dehydro-3-deoxy-D-gluconate + NAD+ <=> (4S)-4,6-Dihydroxy-2,5-dioxohexanoate + NADH + H+ (R01542, EC 1.1.1.127). Catalysed by 2-dehydro-3-deoxy-D-gluconate 5-dehydrogenase: kduD (LZC94_41510).
O-Phospho-L-serine <=> L-Cysteine. O-Phospho-L-serine + Hydrogen sulfide <=> L-Cysteine + Orthophosphate (R07274, EC 2.5.1.47). Catalysed by cysteine synthase: LZC94_48345.
Thymine <=> Thymidine. Thymidine + Orthophosphate <=> Thymine + 2-Deoxy-D-ribose 1-phosphate (R01570, EC 2.4.2.2). Catalysed by pyrimidine-nucleoside phosphorylase: LZC94_36135.
dTTP <=> dTMP. dTTP + H2O <=> dTMP + Diphosphate (R11323, EC 3.6.1.9). Catalysed by nucleoside triphosphate diphosphatase: mazG.
Thymidine <=> dTMP. dTMP + H2O <=> Thymidine + Orthophosphate (R01569, EC 3.1.3.5). Catalysed by 5'-nucleotidase: LZC94_17450; 5'/3'-nucleotidase: surE.
3-Hydroxypimeloyl-CoA <=> 3-Oxopimeloyl-CoA. 3-Hydroxypimeloyl-CoA + NAD+ <=> 3-Oxopimeloyl-CoA + NADH + H+ (R05305, EC 1.1.1.35). Catalysed by 3-hydroxyacyl-CoA dehydrogenase / enoyl-CoA hydratase / 3-hydroxybutyryl-CoA epimerase: fadJ.
Urea <=> HCO3-. Urea + 2 H2O <=> HCO3- + 2 Ammonia (R13420, EC 3.5.1.5). Catalysed by urease subunit alpha: ureC (LZC94_27090); urease subunit gamma/beta: ureA (LZC94_17470).
Starch <=> Dextrin. Starch <=> Dextrin + Maltose (R02112, EC 3.2.1.1). Catalysed by maltose alpha-D-glucosyltransferase / alpha-amylase: treS (LZC94_23325).
Maltodextrin <=> Maltose. Maltodextrin + H2O <=> Maltose (R11262, EC 3.2.1.1). Catalysed by maltose alpha-D-glucosyltransferase / alpha-amylase: treS.
Maltose <=> alpha,alpha-Trehalose (R01557, EC 5.4.99.16). Catalysed by maltose alpha-D-glucosyltransferase / alpha-amylase: treS.
Tetrahydrobiopterin <=> 4a-Hydroxytetrahydrobiopterin. L-Phenylalanine + Tetrahydrobiopterin + Oxygen <=> L-Tyrosine + 4a-Hydroxytetrahydrobiopterin (R07211, EC 1.14.16.1). Catalysed by phenylalanine-4-hydroxylase: phhA.
4a-Hydroxytetrahydrobiopterin <=> Dihydrobiopterin. 4a-Hydroxytetrahydrobiopterin <=> Dihydrobiopterin + H2O (R04734, EC 4.2.1.96). Catalysed by 4a-hydroxytetrahydrobiopterin dehydratase: LZC94_40260.
3-Dehydrosphinganine <=> Oxidized ceramide. 3-Dehydrosphinganine + Acyl-CoA <=> Oxidized ceramide + CoA (R13552, EC 2.3.1.-). Catalysed by bacterial ceramide synthase: LZC94_47865.
Propanoate <=> Propanoyl-CoA. ATP + Propanoate + CoA <=> AMP + Diphosphate + Propanoyl-CoA (R00925, EC 6.2.1.1). Catalysed by acetyl-CoA synthetase: LZC94_24985, acs.
D-Tagatose 6-phosphate <=> D-Tagatose 1,6-bisphosphate. D-Tagatose 6-phosphate + ATP <=> D-Tagatose 1,6-bisphosphate + ADP (R03236, EC 2.7.1.11). Catalysed by ATP-dependent phosphofructokinase / diphosphate-dependent phosphofructokinase: LZC94_42710.
Glycerone <=> Glycerone phosphate. Phosphoenolpyruvate + Glycerone <=> Pyruvate + Glycerone phosphate (R01012, EC 2.7.1.121). Catalysed by phosphoenolpyruvate---glycerone phosphotransferase subunit DhaK: dhaK (LZC94_10365); phosphoenolpyruvate---glycerone phosphotransferase subunit DhaL: dhaL (LZC94_10370).
Agmatine <=> N-Carbamoylputrescine. Agmatine + H2O <=> N-Carbamoylputrescine + Ammonia (R01416, EC 3.5.3.12). Catalysed by agmatine deiminase: LZC94_12320.
4-Aminobutyraldehyde <=> 4-Aminobutanoate. 4-Aminobutyraldehyde + NADP+ + H2O <=> 4-Aminobutanoate + NADPH + H+ (R01986, EC 1.2.1.3). Catalysed by aldehyde dehydrogenase (NAD+): LZC94_26545.
4-Aminobutyraldehyde <=> 4-Aminobutanoate. 4-Aminobutyraldehyde + NAD+ + H2O <=> 4-Aminobutanoate + NADH + H+ (R02549, EC 1.2.1.3). Catalysed by aldehyde dehydrogenase (NAD+): LZC94_26545.
3,4-Dihydroxymandelaldehyde <=> 3,4-Dihydroxyphenylethyleneglycol. 3,4-Dihydroxyphenylethyleneglycol + NAD+ <=> 3,4-Dihydroxymandelaldehyde + NADH + H+ (R04880, EC 1.1.1.1). Catalysed by alcohol dehydrogenase, propanol-preferring: LZC94_09325.
L-Glutamate 5-semialdehyde <=> L-Glutamate. L-Glutamate 5-semialdehyde + NAD+ + H2O <=> L-Glutamate + NADH + H+ (R00245, EC 1.2.1.88). Catalysed by 1-pyrroline-5-carboxylate dehydrogenase: pruA.
Galactitol <=> Galactitol 1-phosphate. Galactitol + Protein N(pi)-phospho-L-histidine <=> Galactitol 1-phosphate + Protein histidine (R05570, EC 2.7.1.200). Catalysed by galactitol PTS system EIIA component: LZC94_26250.
sn-Glycerol 3-phosphate <=> Glycerone phosphate. sn-Glycerol 3-phosphate + NAD+ <=> Glycerone phosphate + NADH + H+ (R00842, EC 1.1.1.94). Catalysed by glycerol-3-phosphate dehydrogenase (NAD(P)+): LZC94_31810, LZC94_35565.
sn-Glycerol 3-phosphate <=> Glycerone phosphate. sn-Glycerol 3-phosphate + NADP+ <=> Glycerone phosphate + NADPH + H+ (R00844, EC 1.1.1.94). Catalysed by glycerol-3-phosphate dehydrogenase (NAD(P)+): LZC94_31810, LZC94_35565.
sn-Glycerol 3-phosphate <=> Glycerol. ATP + Glycerol <=> ADP + sn-Glycerol 3-phosphate (R00847, EC 2.7.1.30). Catalysed by glycerol kinase: glpK (LZC94_31920).
N-Acetyl-D-glucosamine 6-phosphate <=> D-Glucosamine 6-phosphate. N-Acetyl-D-glucosamine 6-phosphate + H2O <=> D-Glucosamine 6-phosphate + Acetate (R02059, EC 3.5.1.25). Catalysed by N-acetylglucosamine-6-phosphate deacetylase: nagA (LZC94_00235).
D-Glucose 6-phosphate <=> D-Glucose. ATP + D-Glucose <=> ADP + D-Glucose 6-phosphate (R00299, EC 2.7.1.2). Catalysed by glucokinase: glk.
D-Glucose 6-phosphate <=> D-Fructose 6-phosphate (R00771, EC 5.3.1.9). Catalysed by glucose-6-phosphate isomerase: pgi.
D-Glucose 6-phosphate <=> 1D-myo-Inositol 3-phosphate (R07324, EC 5.5.1.4). Catalysed by myo-inositol-1-phosphate synthase: LZC94_22310.
Peptide <=> L-Proline. Peptide + H2O <=> L-Proline + Peptide (R00135, EC 3.4.11.5). Catalysed by proline iminopeptidase: pip (LZC94_34865).
4-Hydroxy-2-oxoglutarate <=> Glyoxylate. 4-Hydroxy-2-oxoglutarate <=> Pyruvate + Glyoxylate (R00470, EC 4.1.3.42). Catalysed by 2-dehydro-3-deoxyphosphogluconate aldolase / (4S)-4-hydroxy-2-oxoglutarate aldolase: eda.
Nitrile <=> Ammonia. Nitrile + 2 H2O <=> Carboxylate + Ammonia (R00540, EC 3.5.5.1). Catalysed by nitrilase: LZC94_30165.
ITP <=> IMP. ITP + H2O <=> IMP + Diphosphate (R00720, EC 3.6.1.66). Catalysed by XTP/dITP diphosphohydrolase: rdgB; nucleoside triphosphate diphosphatase: mazG.
ITP <=> IDP. ATP + IDP <=> ADP + ITP (R00722, EC 2.7.4.6). Catalysed by nucleoside-diphosphate kinase: ndk.
Ethanol <=> Acetaldehyde. Ethanol + NAD+ <=> Acetaldehyde + NADH + H+ (R00754, EC 1.1.1.1). Catalysed by alcohol dehydrogenase, propanol-preferring: LZC94_09325.
D-Ribose <=> D-Ribose 5-phosphate. ATP + D-Ribose <=> ADP + D-Ribose 5-phosphate (R01051, EC 2.7.1.15). Catalysed by ribokinase: rbsK (LZC94_32035).
D-Xylose <=> D-Xylulose (R01432, EC 5.3.1.5). Catalysed by xylose isomerase: xylA.
Cob(I)alamin <=> Cobamide coenzyme. ATP + Cob(I)alamin <=> Triphosphate + Cobamide coenzyme (R01492, EC 2.5.1.17). Catalysed by cob(I)alamin adenosyltransferase: cobO.
Deoxycytidine <=> dCMP. dCMP + H2O <=> Deoxycytidine + Orthophosphate (R01664, EC 3.1.3.5). Catalysed by 5'-nucleotidase: LZC94_17450; 5'/3'-nucleotidase: surE.
Pyridoxal <=> Pyridoxamine. Pyridoxamine + H2O + Oxygen <=> Pyridoxal + Ammonia + Hydrogen peroxide (R01710, EC 1.4.3.5). Catalysed by pyridoxamine 5'-phosphate oxidase: pdxH.
Pyridoxal <=> Pyridoxine. Pyridoxine + Oxygen <=> Pyridoxal + Hydrogen peroxide (R01711, EC 1.4.3.5). Catalysed by pyridoxamine 5'-phosphate oxidase: pdxH.
(R)-S-Lactoylglutathione <=> (R)-Lactate. (R)-S-Lactoylglutathione + H2O <=> Glutathione + (R)-Lactate (R01736, EC 3.1.2.6). Catalysed by hydroxyacylglutathione hydrolase: gloB (LZC94_11775).
2-Keto-D-gluconic acid <=> D-Gluconic acid. D-Gluconic acid + FAD <=> 2-Keto-D-gluconic acid + FADH2 (R01741, EC 1.1.99.3). Catalysed by gluconate 2-dehydrogenase gamma chain: LZC94_38505.
O-Acetyl-L-homoserine <=> L-Homoserine. Acetyl-CoA + L-Homoserine <=> CoA + O-Acetyl-L-homoserine (R01776, EC 2.3.1.31). Catalysed by homoserine O-acetyltransferase/O-succinyltransferase: LZC94_00800.
O-Acetyl-L-homoserine <=> L-Homocysteine. O-Acetyl-L-homoserine + Thiosulfate + Thioredoxin + H+ <=> L-Homocysteine + Sulfite + Thioredoxin disulfide + Acetate (R02026). Catalysed by cystathionine gamma-synthase: LZC94_21570.
Imidazole-4-acetaldehyde <=> Imidazole-4-acetate. Imidazole-4-acetaldehyde + NAD+ + H2O <=> Imidazole-4-acetate + NADH + H+ (R04065, EC 1.2.1.3). Catalysed by aldehyde dehydrogenase (NAD+): LZC94_26545.
Nicotinamide-beta-riboside <=> Nicotinamide. Nicotinamide-beta-riboside + Orthophosphate <=> Nicotinamide + alpha-D-Ribose 1-phosphate (R02294, EC 2.4.2.1). Catalysed by purine-nucleoside phosphorylase: LZC94_48135.
Nicotinamide-beta-riboside <=> Nicotinamide D-ribonucleotide. Nicotinamide D-ribonucleotide + H2O <=> Nicotinamide-beta-riboside + Orthophosphate (R02323, EC 3.1.3.5). Catalysed by 5'-nucleotidase: LZC94_17450; 5'/3'-nucleotidase: surE.
Nicotinamide D-ribonucleotide <=> NAD+. NAD+ + H2O <=> AMP + Nicotinamide D-ribonucleotide (R00103, EC 3.6.1.22, 3.6.1.9). Catalysed by NAD+ diphosphatase: nudC; nucleoside triphosphate diphosphatase: mazG.
Nicotinamide D-ribonucleotide <=> NAD+. ATP + Nicotinamide D-ribonucleotide <=> Diphosphate + NAD+ (R00137, EC 2.7.7.18). Catalysed by nicotinate-nucleotide adenylyltransferase: nadD.
Deoxycytidine <=> Deoxyuridine. Deoxycytidine + H2O <=> Deoxyuridine + Ammonia (R02485, EC 3.5.4.5). Catalysed by cytidine deaminase: cdd.
Deoxyuridine <=> dUMP. dUMP + H2O <=> Deoxyuridine + Orthophosphate (R02102, EC 3.1.3.5). Catalysed by 5'-nucleotidase: LZC94_17450; 5'/3'-nucleotidase: surE.
Deoxyuridine <=> Uracil. Deoxyuridine + Orthophosphate <=> Uracil + 2-Deoxy-D-ribose 1-phosphate (R02484, EC 2.4.2.2, 2.4.2.1). Catalysed by pyrimidine-nucleoside phosphorylase: LZC94_36135; purine-nucleoside phosphorylase: LZC94_48135.
(R)-S-Lactoylglutathione <=> Methylglyoxal. (R)-S-Lactoylglutathione <=> Glutathione + Methylglyoxal (R02530, EC 4.4.1.5). Catalysed by lactoylglutathione lyase: gloA (LZC94_32475).
beta-D-Fructose 6-phosphate <=> alpha-D-Glucose 6-phosphate. alpha-D-Glucose 6-phosphate <=> beta-D-Fructose 6-phosphate (R02740, EC 5.3.1.9). Catalysed by glucose-6-phosphate isomerase: pgi.
2-Deoxy-D-ribose 5-phosphate <=> D-Glyceraldehyde 3-phosphate. 2-Deoxy-D-ribose 5-phosphate <=> D-Glyceraldehyde 3-phosphate + Acetaldehyde (R01066, EC 4.1.2.4). Catalysed by deoxyribose-phosphate aldolase: deoC (LZC94_26550).
2-Deoxy-D-ribose 5-phosphate <=> Deoxyribose. 2-Deoxy-D-ribose 5-phosphate + ADP <=> Deoxyribose + ATP (R02750, EC 2.7.1.15). Catalysed by ribokinase: rbsK.
3-Oxoacyl-[acyl-carrier protein] <=> (3R)-3-Hydroxyacyl-[acyl-carrier protein]. (3R)-3-Hydroxyacyl-[acyl-carrier protein] + NADP+ <=> 3-Oxoacyl-[acyl-carrier protein] + NADPH + H+ (R02767, EC 1.1.1.100). Catalysed by 3-oxoacyl-[acyl-carrier protein] reductase: LZC94_01135, LZC94_47075.
UDP-N-acetylmuramoyl-L-alanine <=> UDP-N-acetylmuramoyl-L-alanyl-D-glutamate. ATP + UDP-N-acetylmuramoyl-L-alanine + D-Glutamate <=> ADP + Orthophosphate + UDP-N-acetylmuramoyl-L-alanyl-D-glutamate (R02783, EC 6.3.2.9). Catalysed by UDP-N-acetylmuramoylalanine--D-glutamate ligase: murD (LZC94_05790).
UDPMurNAc(oyl-L-Ala-D-gamma-Glu-L-Lys-D-Ala-D-Ala) <=> MurAc(oyl-L-Ala-D-gamma-Glu-L-Lys-D-Ala-D-Ala)-diphospho-undecaprenol. UDPMurNAc(oyl-L-Ala-D-gamma-Glu-L-Lys-D-Ala-D-Ala) + di-trans,poly-cis-Undecaprenyl phosphate <=> UMP + MurAc(oyl-L-Ala-D-gamma-Glu-L-Lys-D-Ala-D-Ala)-diphospho-undecaprenol (R05629, EC 2.7.8.13). Catalysed by phospho-N-acetylmuramoyl-pentapeptide-transferase: mraY.
MurAc(oyl-L-Ala-D-gamma-Glu-L-Lys-D-Ala-D-Ala)-diphospho-undecaprenol <=> Undecaprenyl-diphospho-N-acetylmuramoyl-(N-acetylglucosamine)-L-alanyl-gamma-D-glutamyl-L-lysyl-D-alanyl-D-alanine. MurAc(oyl-L-Ala-D-gamma-Glu-L-Lys-D-Ala-D-Ala)-diphospho-undecaprenol + UDP-N-acetyl-alpha-D-glucosamine <=> Undecaprenyl-diphospho-N-acetylmuramoyl-(N-acetylglucosamine)-L-alanyl-gamma-D-glutamyl-L-lysyl-D-alanyl-D-alanine + UDP (R05662, EC 2.4.1.227). Catalysed by UDP-N-acetylglucosamine--N-acetylmuramyl-(pentapeptide) pyrophosphoryl-undecaprenol N-acetylglucosamine transferase: murG.
XTP <=> Xanthosine 5'-phosphate. XTP + H2O <=> Xanthosine 5'-phosphate + Diphosphate (R02720, EC 3.6.1.66). Catalysed by XTP/dITP diphosphohydrolase: rdgB.
UDP-N-acetylmuramoyl-L-alanine <=> UDP-N-acetylmuramate. ATP + UDP-N-acetylmuramate + L-Alanine <=> ADP + Orthophosphate + UDP-N-acetylmuramoyl-L-alanine (R03193, EC 6.3.2.8). Catalysed by UDP-N-acetylmuramate--alanine ligase: murC (LZC94_05805).
O-Acetyl-L-homoserine <=> L-Cystathionine. O-Acetyl-L-homoserine + L-Cysteine <=> L-Cystathionine + Acetate (R03217, EC 2.5.1.48). Catalysed by cystathionine gamma-synthase: LZC94_21570.
4-Trimethylammoniobutanal <=> 4-Trimethylammoniobutanoate. 4-Trimethylammoniobutanal + NAD+ + H2O <=> 4-Trimethylammoniobutanoate + NADH + H+ (R03283, EC 1.2.1.3). Catalysed by aldehyde dehydrogenase (NAD+): LZC94_26545.
3-Carboxy-cis,cis-muconate <=> 3,4-Dihydroxybenzoate. 3,4-Dihydroxybenzoate + Oxygen <=> 3-Carboxy-cis,cis-muconate (R01631, EC 1.13.11.3). Catalysed by protocatechuate 3,4-dioxygenase, alpha subunit: LZC94_03965; protocatechuate 3,4-dioxygenase, beta subunit: pcaH (LZC94_03970).
2-Carboxy-2,5-dihydro-5-oxofuran-2-acetate <=> 2-Oxo-2,3-dihydrofuran-5-acetate. 2-Carboxy-2,5-dihydro-5-oxofuran-2-acetate <=> 2-Oxo-2,3-dihydrofuran-5-acetate + CO2 (R03470, EC 4.1.1.44). Catalysed by 3-oxoadipate enol-lactonase / 4-carboxymuconolactone decarboxylase: pcaC.
2',3'-Cyclic AMP <=> 3'-AMP. 2',3'-Cyclic AMP + H2O <=> 3'-AMP (R03537, EC 3.1.4.16). Catalysed by 2',3'-cyclic-nucleotide 2'-phosphodiesterase / 3'-nucleotidase: LZC94_03855.
3'-AMP <=> Adenosine. 3'-AMP + H2O <=> Adenosine + Orthophosphate (R01562, EC 3.1.3.6). Catalysed by 2',3'-cyclic-nucleotide 2'-phosphodiesterase / 3'-nucleotidase: LZC94_03855; 5'/3'-nucleotidase: surE.
2',3'-Cyclic UMP <=> 3'-UMP. 2',3'-Cyclic UMP + H2O <=> 3'-UMP (R03538, EC 3.1.4.16). Catalysed by 2',3'-cyclic-nucleotide 2'-phosphodiesterase / 3'-nucleotidase: LZC94_03855.
3'-UMP <=> Uridine. 3'-UMP + H2O <=> Uridine + Orthophosphate (R01877, EC 3.1.3.6). Catalysed by 2',3'-cyclic-nucleotide 2'-phosphodiesterase / 3'-nucleotidase: LZC94_03855; 5'/3'-nucleotidase: surE.
Carbamate <=> Carbamoyl phosphate. ATP + Carbamate <=> ADP + Carbamoyl phosphate (R01395, EC 6.3.5.5). Catalysed by carbamoyl-phosphate synthase large subunit: carB; carbamoyl-phosphate synthase small subunit: carA.
D-Allose 6-phosphate <=> D-Allulose 6-phosphate (R09030, EC 5.3.1.6). Catalysed by ribose 5-phosphate isomerase B: rpiB.
Glutaminyl-tRNA <=> L-Glutamyl-tRNA(Gln). Glutaminyl-tRNA + L-Glutamate + Orthophosphate + ADP <=> L-Glutamyl-tRNA(Gln) + L-Glutamine + ATP + H2O (R03905, EC 6.3.5.7). Catalysed by aspartyl-tRNA(Asn)/glutamyl-tRNA(Gln) amidotransferase subunit B: gatB (LZC94_33550); aspartyl-tRNA(Asn)/glutamyl-tRNA(Gln) amidotransferase subunit C: gatC (LZC94_26125).
2',3'-Cyclic CMP <=> 3'-CMP. 2',3'-Cyclic CMP + H2O <=> 3'-CMP (R03929, EC 3.1.4.16). Catalysed by 2',3'-cyclic-nucleotide 2'-phosphodiesterase / 3'-nucleotidase: LZC94_03855.
3'-CMP <=> Cytidine. 3'-CMP + H2O <=> Cytidine + Orthophosphate (R02370, EC 3.1.3.6). Catalysed by 2',3'-cyclic-nucleotide 2'-phosphodiesterase / 3'-nucleotidase: LZC94_03855; 5'/3'-nucleotidase: surE.
3-Hydroxyisovaleryl-CoA <=> 3-Methylcrotonyl-CoA. 3-Hydroxyisovaleryl-CoA <=> 3-Methylcrotonyl-CoA + H2O (R04137, EC 4.2.1.17). Catalysed by 3-hydroxyacyl-CoA dehydrogenase / enoyl-CoA hydratase / 3-hydroxybutyryl-CoA epimerase: fadJ.
(2S,3S)-3-Hydroxy-2-methylbutanoyl-CoA <=> 2-Methylacetoacetyl-CoA. (2S,3S)-3-Hydroxy-2-methylbutanoyl-CoA + NAD+ <=> 2-Methylacetoacetyl-CoA + NADH + H+ (R04203, EC 1.1.1.35). Catalysed by 3-hydroxyacyl-CoA dehydrogenase / enoyl-CoA hydratase / 3-hydroxybutyryl-CoA epimerase: fadJ.
(2S,3S)-3-Hydroxy-2-methylbutanoyl-CoA <=> 2-Methylbut-2-enoyl-CoA. (2S,3S)-3-Hydroxy-2-methylbutanoyl-CoA <=> 2-Methylbut-2-enoyl-CoA + H2O (R04204, EC 4.2.1.17). Catalysed by 3-hydroxyacyl-CoA dehydrogenase / enoyl-CoA hydratase / 3-hydroxybutyryl-CoA epimerase: fadJ.
2-Methylbut-2-enoyl-CoA <=> (S)-2-Methylbutanoyl-CoA. (S)-2-Methylbutanoyl-CoA + Acceptor <=> 2-Methylbut-2-enoyl-CoA + Reduced acceptor (R03172, EC 1.3.8.1). Catalysed by butyryl-CoA dehydrogenase: LZC94_10610.
O-1-Alk-1-enyl-2-acyl-sn-glycero-3-phosphoethanolamine <=> 1-Alkenyl-2-acylglycerol. O-1-Alk-1-enyl-2-acyl-sn-glycero-3-phosphoethanolamine + H2O <=> 1-Alkenyl-2-acylglycerol + Ethanolamine phosphate (R07381, EC 3.1.4.3). Catalysed by phospholipase C: LZC94_05200, LZC94_48400.
5-Hydroxyindoleacetaldehyde <=> 5-Hydroxyindoleacetate. 5-Hydroxyindoleacetaldehyde + NAD+ + H2O <=> 5-Hydroxyindoleacetate + H+ + NADH (R04903, EC 1.2.1.3). Catalysed by aldehyde dehydrogenase (NAD+): LZC94_26545.
L-Selenocysteine <=> L-Selenocystathionine. O-Phosphorylhomoserine + L-Selenocysteine <=> L-Selenocystathionine + Orthophosphate (R04944, EC 2.5.1.48). Catalysed by cystathionine gamma-synthase: LZC94_21570.
Selenohomocysteine <=> L-Selenomethionine. Selenohomocysteine + 5-Methyltetrahydropteroyltri-L-glutamate <=> L-Selenomethionine + Tetrahydropteroyltri-L-glutamate (R09365, EC 2.1.1.13). Catalysed by 5-methyltetrahydrofolate--homocysteine methyltransferase: metH.
L-Selenomethionine <=> Selenomethionyl-tRNA(Met). ATP + L-Selenomethionine + tRNA(Met) <=> AMP + Diphosphate + Selenomethionyl-tRNA(Met) (R04773, EC 6.1.1.10). Catalysed by methionyl-tRNA synthetase: metG (LZC94_36130).
L-Selenocysteine <=> L-Selenocystathionine. O-Succinyl-L-homoserine + L-Selenocysteine <=> L-Selenocystathionine + Succinate (R04946, EC 2.5.1.48). Catalysed by cystathionine gamma-synthase: LZC94_21570.
2',3'-Cyclic GMP <=> Guanosine 3'-phosphate. 2',3'-Cyclic GMP + H2O <=> Guanosine 3'-phosphate (R05135, EC 3.1.4.16). Catalysed by 2',3'-cyclic-nucleotide 2'-phosphodiesterase / 3'-nucleotidase: LZC94_03855.
Guanosine 3'-phosphate <=> Guanosine. Guanosine 3'-phosphate + H2O <=> Guanosine + Orthophosphate (R02148, EC 3.1.3.6). Catalysed by 2',3'-cyclic-nucleotide 2'-phosphodiesterase / 3'-nucleotidase: LZC94_03855; 5'/3'-nucleotidase: surE.
trans-3-Chloroacrylic acid <=> trans-3-Chloroallyl aldehyde. trans-3-Chloroallyl aldehyde + H2O <=> trans-3-Chloroacrylic acid + 2 H+ (R05237, EC 1.2.1.3). Catalysed by aldehyde dehydrogenase (NAD+): LZC94_26545.
trans-3-Chloroallyl aldehyde <=> trans-3-Chloro-2-propene-1-ol. trans-3-Chloro-2-propene-1-ol + NAD+ <=> trans-3-Chloroallyl aldehyde + NADH + H+ (R05233, EC 1.1.1.1). Catalysed by alcohol dehydrogenase, propanol-preferring: LZC94_09325.
cis-3-Chloroacrylic acid <=> cis-3-Chloroallyl aldehyde. cis-3-Chloroallyl aldehyde + H2O <=> cis-3-Chloroacrylic acid + 2 H+ (R05238, EC 1.2.1.3). Catalysed by aldehyde dehydrogenase (NAD+): LZC94_26545.
cis-3-Chloroallyl aldehyde <=> cis-3-Chloro-2-propene-1-ol. cis-3-Chloro-2-propene-1-ol + NAD+ <=> cis-3-Chloroallyl aldehyde + NADH + H+ (R05234, EC 1.1.1.1). Catalysed by alcohol dehydrogenase, propanol-preferring: LZC94_09325.
Chloroacetic acid <=> Chloroacetaldehyde. Chloroacetaldehyde + NAD+ + H2O <=> Chloroacetic acid + NADH + H+ (R05286, EC 1.2.1.3). Catalysed by aldehyde dehydrogenase (NAD+): LZC94_26545.
cis-2-Chloro-4-carboxymethylenebut-2-en-1,4-olide <=> 2-Chloromaleylacetate. cis-2-Chloro-4-carboxymethylenebut-2-en-1,4-olide + H2O <=> 2-Chloromaleylacetate (R05511, EC 3.1.1.45). Catalysed by carboxymethylenebutenolidase: LZC94_27050.
Cobalt-precorrin 3 <=> Cobalt-precorrin 4. Cobalt-precorrin 3 + S-Adenosyl-L-methionine <=> Cobalt-precorrin 4 + S-Adenosyl-L-homocysteine (R05809, EC 2.1.1.131). Catalysed by precorrin-3B C17-methyltransferase / cobalt-factor III methyltransferase: cobJ.
4-Fluoromuconolactone <=> 2-Maleylacetate. 4-Fluoromuconolactone + H2O <=> 2-Maleylacetate + Hydrofluoric acid (R08121, EC 3.1.1.45). Catalysed by carboxymethylenebutenolidase: LZC94_27050.
7,9,12-Decaketide intermediate 4 <=> 7,9,12-Decaketide intermediate 5. 7,9,12-Decaketide intermediate 4 + NADPH + H+ <=> 7,9,12-Decaketide intermediate 5 + NADP+ (R09264, EC 1.1.1.-). Catalysed by ketoreductase: fabG.
(S)-2-Aminobutanoate <=> 2-Oxobutanoate. (S)-2-Aminobutanoate + 2-Oxoglutarate <=> 2-Oxobutanoate + L-Glutamate (R10991, EC 2.6.1.42). Catalysed by branched-chain amino acid aminotransferase: LZC94_29210.
gamma-L-Glutamyl-L-2-aminobutyrate <=> Ophthalmate. ATP + gamma-L-Glutamyl-L-2-aminobutyrate + Glycine <=> ADP + Orthophosphate + Ophthalmate (R10994, EC 6.3.2.3). Catalysed by glutathione synthase: gshB.

[Other genes on the map]
atpB (LZC94_47425): F-type H+-transporting ATPase subunit a [K02108]
atpE (LZC94_47420): F-type H+-transporting ATPase subunit c [K02110]
atpA (LZC94_05270): F-type H+/Na+-transporting ATPase subunit alpha [K02111; EC 7.1.2.2, 7.2.2.1]
atpD (LZC94_23680): F-type H+/Na+-transporting ATPase subunit beta [K02112; EC 7.1.2.2, 7.2.2.1]
atpH (LZC94_05275): F-type H+-transporting ATPase subunit delta [K02113]
atpC (LZC94_23685): F-type H+-transporting ATPase subunit epsilon [K02114]
atpG (LZC94_05265): F-type H+-transporting ATPase subunit gamma [K02115]
LZC94_35180: cbb3-type cytochrome c oxidase subunit I [K02274; EC 7.1.1.9]
coxB (LZC94_35175): cytochrome c oxidase subunit II [K02275; EC 7.1.1.9]
pbpC (LZC94_44865): penicillin-binding protein 1C [K05367; EC 2.4.99.28]
mrdA (LZC94_31350): penicillin-binding protein 2 [K05515; EC 3.4.16.4]
LZC94_47870: NAD-dependent epimerase/dehydratase family protein [K28561; EC 1.-.-.-]

[Modules complete in this genome]
Valine/isoleucine biosynthesis, pyruvate => valine / 2-oxobutanoate => isoleucine (M00019)
Cysteine biosynthesis, serine => cysteine (M00021)
Tryptophan biosynthesis, chorismate => tryptophan (M00023)
C10-C20 isoprenoid biosynthesis, bacteria (M00364)
C10-C20 isoprenoid biosynthesis, archaea (M00365)
Ornithine biosynthesis, glutamate => ornithine (M00028)
Lysine biosynthesis, mediated by LysW, 2-aminoadipate => lysine (M00031)
Pyrimidine degradation, uracil => beta-alanine, thymine => 3-aminoisobutanoate (M00046)
De novo purine biosynthesis, PRPP + glutamine => IMP (M00048)
Adenine ribonucleotide biosynthesis, IMP => ADP,ATP (M00049)
beta-Oxidation, acyl-CoA synthesis (M00086)
Citrate cycle, first carbon oxidation, oxaloacetate => 2-oxoglutarate (M00010)
Citrate cycle, second carbon oxidation, 2-oxoglutarate => oxaloacetate (M00011)
Glyoxylate cycle (M00012)
Glycolysis, core module involving three-carbon compounds (M00002)
Gluconeogenesis, oxaloacetate => fructose-6P (M00003)
Pentose phosphate pathway (Pentose phosphate cycle) (M00004)
Pentose phosphate pathway, oxidative phase, glucose-6P => ribulose-5P (M00006)
Glycolysis (Embden-Meyerhof pathway), glucose => pyruvate (M00001)
NAD biosynthesis, aspartate => quinolinate => NAD (M00115)
Pentose phosphate pathway, non-oxidative phase, fructose-6P => ribose-5P (M00007)
Proline biosynthesis, glutamate => proline (M00015)
Lysine biosynthesis, succinyl-DAP pathway, aspartate => lysine (M00016)
Coenzyme A biosynthesis, pantothenate => CoA (M00120)
Cobalamin biosynthesis, cobyrinate a,c-diamide => cobalamin (M00122)
Biotin biosynthesis, pimeloyl-ACP/CoA => biotin (M00123)
C5 isoprenoid biosynthesis, mevalonate pathway (M00095)
Cytochrome c oxidase, prokaryotes (M00155)
UDP-Glc biosynthesis, Glc => UDP-Glc (M00549)
Galactose degradation, Leloir pathway, galactose => alpha-D-glucose-1P (M00632)
Assimilatory nitrate reduction, nitrate => ammonia (M00531)
UDP-Gal biosynthesis, Gal => UDP-Gal (M00554)
Isoleucine biosynthesis, threonine => 2-oxobutanoate => isoleucine (M00570)
F-type ATPase, prokaryotes and chloroplasts (M00157)
Leucine biosynthesis, 2-oxoisovalerate => 2-oxoisocaproate (M00432)
beta-Oxidation (M00087)
Phosphatidylethanolamine (PE) biosynthesis, PA => PS => PE (M00093)
CAM (Crassulacean acid metabolism), light (M00169)
Glycogen biosynthesis, glucose-1P => glycogen/starch (M00854)
Lipoic acid biosynthesis, plants and bacteria, octanoyl-ACP => dihydrolipoyl-E2/H (M00881)
Pyrimidine deoxyribonucleotide biosynthesis, UDP => dTTP (M00938)
UDP-GlcNAc biosynthesis, prokaryotes, Fru-6P => UDP-GlcNAc (M00909)
Pyridoxal phosphate biosynthesis, R5P + glyceraldehyde-3P + glutamine => pyridoxal-P (M00916)
UDP-MurNAc biosynthesis, Fru-6P => UDP-MurNAc (M00995)
Methylcitrate cycle (M00982)
GDP-D-Rha biosynthesis, GDP-Man => GDP-D-Rha (M01018)
